Pyruvate metabolism - Halomonas sp. FeN2
KEGG pathway hafn00620
Organism: Halomonas sp. FeN2 (Prokaryotes > Bacteria > other Gammaproteobacteria > Halomonas)
Derived from the reference map by orthology, which does not show that the pathway is active here.
Only part of this genome's gene assignments is listed here.
Class: Metabolism > Carbohydrate metabolism

Pyruvate oxidation, pyruvate => acetyl-CoA (module M00307, complete in this genome):
(1) Pyruvate + Thiamin diphosphate => 2-(alpha-Hydroxyethyl)thiamine diphosphate. Pyruvate + Thiamin diphosphate <=> 2-(alpha-Hydroxyethyl)thiamine diphosphate + CO2 (R00014, EC 1.2.4.1). Catalysed by pyruvate dehydrogenase E1 component: aceE (KF947_06380).
(2) 2-(alpha-Hydroxyethyl)thiamine diphosphate + Enzyme N6-(lipoyl)lysine <=> [Dihydrolipoyllysine-residue acetyltransferase] S-acetyldihydrolipoyllysine + Thiamin diphosphate (R03270, EC 1.2.4.1). Catalysed by pyruvate dehydrogenase E1 component: aceE.
(3) [Dihydrolipoyllysine-residue acetyltransferase] S-acetyldihydrolipoyllysine <=> Acetyl-CoA + Enzyme N6-(dihydrolipoyl)lysine. Acetyl-CoA + Enzyme N6-(dihydrolipoyl)lysine <=> CoA + [Dihydrolipoyllysine-residue acetyltransferase] S-acetyldihydrolipoyllysine (R02569, EC 2.3.1.12). Catalysed by pyruvate dehydrogenase E2 component (dihydrolipoyllysine-residue acetyltransferase): aceF (KF947_06375).
- Alternative to steps 1-3: Pyruvate => Acetyl-CoA. Pyruvate + CoA + NAD+ <=> Acetyl-CoA + CO2 + NADH + H+ (R00209, EC 1.2.1.104). Catalysed by pyruvate dehydrogenase E1 component: aceE; dihydrolipoyl dehydrogenase: lpdA (KF947_18020); pyruvate dehydrogenase E2 component (dihydrolipoyllysine-residue acetyltransferase): aceF.
(4) Enzyme N6-(dihydrolipoyl)lysine <=> Enzyme N6-(lipoyl)lysine. Enzyme N6-(dihydrolipoyl)lysine + NAD+ <=> Enzyme N6-(lipoyl)lysine + NADH + H+ (R07618, EC 1.8.1.4). Catalysed by dihydrolipoyl dehydrogenase: lpdA.

Phosphate acetyltransferase-acetate kinase pathway, acetyl-CoA => acetate (module M00579, complete in this genome):
(1) Acetyl-CoA <=> Acetyl phosphate. Acetyl-CoA + Orthophosphate <=> CoA + Acetyl phosphate (R00230, EC 2.3.1.8). Catalysed by phosphate acetyltransferase: pta (KF947_17115).
(2) Acetyl phosphate <=> Acetate. ATP + Acetate <=> ADP + Acetyl phosphate (R00315, EC 2.7.2.1). Catalysed by acetate kinase: KF947_17120.

CAM (Crassulacean acid metabolism), dark (module M00168, complete in this genome):
(1) Phosphoenolpyruvate + CO2 => Oxaloacetate. Orthophosphate + Oxaloacetate <=> H2O + Phosphoenolpyruvate + CO2 (R00345, EC 4.1.1.31). Catalysed by phosphoenolpyruvate carboxylase: ppc (KF947_20520).
(2) Oxaloacetate <=> (S)-Malate. (S)-Malate + NAD+ <=> Oxaloacetate + NADH + H+ (R00342, EC 1.1.1.37). Catalysed by malate dehydrogenase: KF947_19055.

Further reactions:
- (S)-Malate <=> Pyruvate + CO2. (S)-Malate + NADP+ <=> Pyruvate + CO2 + NADPH + H+ (R00216, EC 1.1.1.40). Catalysed by malate dehydrogenase (oxaloacetate-decarboxylating)(NADP+): KF947_06505.
- Pyruvate <=> Phosphoenolpyruvate. ATP + Pyruvate + H2O <=> AMP + Phosphoenolpyruvate + Orthophosphate (R00199, EC 2.7.9.2). Catalysed by pyruvate, water dikinase: ppsA (KF947_21875).
- Phosphoenolpyruvate => Pyruvate. ATP + Pyruvate <=> ADP + Phosphoenolpyruvate (R00200, EC 2.7.1.40). Catalysed by pyruvate kinase: pyk (KF947_02590), pyk (KF947_06045).
- Acetyl phosphate => Acetate. Acetyl phosphate + H2O <=> Acetate + Orthophosphate (R00317, EC 3.6.1.7). Catalysed by acylphosphatase: KF947_00945.
- Acetate <=> Acetyl adenylate. ATP + Acetate <=> Diphosphate + Acetyl adenylate (R00316, EC 6.2.1.1). Catalysed by acetyl-CoA synthetase: KF947_02985, acs (KF947_06340).
- Acetyl adenylate <=> Acetyl-CoA. Acetyl adenylate + CoA <=> AMP + Acetyl-CoA (R00236, EC 6.2.1.1). Catalysed by acetyl-CoA synthetase: KF947_02985, acs.
- Acetyl-CoA => Acetoacetyl-CoA. 2 Acetyl-CoA <=> CoA + Acetoacetyl-CoA (R00238, EC 2.3.1.9). Catalysed by acetyl-CoA C-acetyltransferase: bktB (KF947_02890), KF947_02995, KF947_10730, KF947_13355.
- Acetyl-CoA => (S)-Malate. (S)-Malate + CoA <=> Acetyl-CoA + H2O + Glyoxylate (R00472, EC 2.3.3.9). Catalysed by malate synthase: KF947_10230.
- (S)-Malate <=> Pyruvate. (S)-Malate + NAD+ <=> Pyruvate + CO2 + NADH + H+ (R00214, EC 1.1.1.38). Catalysed by malate dehydrogenase (oxaloacetate-decarboxylating): KF947_07055.
- Acetyl-CoA => Malonyl-CoA. ATP + Acetyl-CoA + HCO3- <=> ADP + Orthophosphate + Malonyl-CoA (R00742, EC 6.4.1.2). Catalysed by acetyl-CoA carboxylase, biotin carboxylase subunit: accC (KF947_21450); acetyl-CoA carboxylase carboxyl transferase subunit alpha: accA (KF947_14375); acetyl-CoA carboxylase carboxyl transferase subunit beta: KF947_21625.
- Acetyl-CoA => alpha-Isopropylmalate. alpha-Isopropylmalate + CoA <=> Acetyl-CoA + 3-Methyl-2-oxobutanoic acid + H2O (R01213, EC 2.3.3.13). Catalysed by 2-isopropylmalate synthase: KF947_05560, leuA (KF947_19620).
- (R)-Lactate <=> Pyruvate. (R)-Lactate + NAD+ <=> Pyruvate + NADH + H+ (R00704, EC 1.1.1.28). Catalysed by D-lactate dehydrogenase: KF947_10345.
- Oxaloacetate <=> Phosphoenolpyruvate. ATP + Oxaloacetate <=> ADP + Phosphoenolpyruvate + CO2 (R00341, EC 4.1.1.49). Catalysed by phosphoenolpyruvate carboxykinase (ATP): KF947_18910.
- Phosphoenolpyruvate => Pyruvate. Nucleoside triphosphate + Pyruvate <=> NDP + Phosphoenolpyruvate (R02320, EC 2.7.1.40). Catalysed by pyruvate kinase: pyk.
- Oxaloacetate => Pyruvate. Oxaloacetate + 2 Sodium cation <=> Pyruvate + CO2 + 2 Sodium cation (R12212, EC 7.2.4.2). Catalysed by oxaloacetate decarboxylase (Na+ extruding) subunit alpha: oadA (KF947_15355); carboxybiotin decarboxylase: KF947_15360.
- (S)-Malate <=> Fumarate. (S)-Malate <=> Fumarate + H2O (R01082, EC 4.2.1.2). Catalysed by fumarate hydratase, class I: KF947_00970; fumarate hydratase, class II: KF947_21740.
- Fumarate => Succinate. Quinone + Succinate <=> Hydroquinone + Fumarate (R02164, EC 1.3.5.1). Catalysed by succinate dehydrogenase flavoprotein subunit: frdA (KF947_08160); succinate dehydrogenase iron-sulfur subunit: KF947_08155; succinate dehydrogenase subunit C: KF947_08150.
- (S)-Lactate => Pyruvate. (S)-Lactate + 2 Ferricytochrome c <=> Pyruvate + 2 Ferrocytochrome c + 2 H+ (R00196, EC 1.1.2.3). Catalysed by L-lactate dehydrogenase (cytochrome): lldD (KF947_11935), KF947_18915.
- Ethanol <=> Acetaldehyde. Ethanol + NADP+ <=> Acetaldehyde + NADPH + H+ (R00746, EC 1.1.1.2). Catalysed by alcohol dehydrogenase (NADP+): KF947_04455.
- Acetaldehyde <=> Acetate. Acetaldehyde + NAD+ + H2O <=> Acetate + NADH + H+ (R00710, EC 1.2.1.3). Catalysed by aldehyde dehydrogenase (NAD+): KF947_08405, KF947_11150.
- Ethanol <=> Acetaldehyde. Ethanol + NAD+ <=> Acetaldehyde + NADH + H+ (R00754, EC 1.1.1.1). Catalysed by alcohol dehydrogenase: KF947_11245; S-(hydroxymethyl)glutathione dehydrogenase / alcohol dehydrogenase: KF947_05340; alcohol dehydrogenase, propanol-preferring: adhP (KF947_05895).
- (R)-S-Lactoylglutathione => (R)-Lactate. (R)-S-Lactoylglutathione + H2O <=> Glutathione + (R)-Lactate (R01736, EC 3.1.2.6). Catalysed by hydroxyacylglutathione hydrolase: gloB (KF947_00415).
- (R)-Lactaldehyde <=> Methylglyoxal. (R)-Lactaldehyde + NAD+ <=> Methylglyoxal + NADH + H+ (R02527, EC 1.1.1.79). Catalysed by glyoxylate/hydroxypyruvate reductase: KF947_05740.
- Methylglyoxal => Pyruvate. Methylglyoxal + NAD+ + H2O <=> Pyruvate + NADH + H+ (R00203, EC 1.2.1.22). Catalysed by lactaldehyde dehydrogenase / glycolaldehyde dehydrogenase: aldA (KF947_16770).
- (S)-Lactaldehyde => (S)-Lactate. (S)-Lactaldehyde + NAD+ + H2O <=> (S)-Lactate + NADH + H+ (R01446, EC 1.2.1.22). Catalysed by lactaldehyde dehydrogenase / glycolaldehyde dehydrogenase: aldA.
- (R)-S-Lactoylglutathione <=> Methylglyoxal. (R)-S-Lactoylglutathione <=> Glutathione + Methylglyoxal (R02530, EC 4.4.1.5). Catalysed by lactoylglutathione lyase: gloA (KF947_12700), gloA (KF947_14425).

Modules complete in this genome:
- Phosphate acetyltransferase-acetate kinase pathway, acetyl-CoA => acetate (M00579)
- CAM (Crassulacean acid metabolism), dark (M00168)
- Pyruvate oxidation, pyruvate => acetyl-CoA (M00307)
